KBase model GCF_002214645.1: genome-scale metabolic model of Diaphorobacter nitroreducens

The model has 1192 reactions, 1112 metabolites and 855 genes. Metabolites by compartment: cytosol 1026, extracellular space 86.
The model file names no subsystems; reactions are grouped by the subsystem or pathway that their identifiers have in BiGG, VMH, KEGG or MetaCyc, so a group may be only a fragment of its pathway.

Subsystems (reactions, genes):
- Reactions with no subsystem: 236, 204
- Glycerophospholipid metabolism: 103, 13
- Exchange and demand reactions: 87, 0
- Transport: 52, 45
- Purine metabolism: 52, 41
- Pyrimidine metabolism: 36, 37
- Porphyrin and chlorophyll metabolism: 29, 21
- Fatty acid biosynthesis: 29, 28
- Transport, Inner Membrane: 29, 62
- Arginine and proline metabolism: 22, 18
- Glycine, serine and threonine metabolism: 22, 30
- Glycolysis / Gluconeogenesis: 18, 26
- Phenylalanine, tyrosine and tryptophan biosynthesis: 18, 17
- Lipopolysaccharide biosynthesis: 18, 12
- Fatty acid elongation: 17, 30
- Cysteine and methionine metabolism: 16, 22
- Glyoxylate and dicarboxylate metabolism: 16, 16
- Valine, leucine and isoleucine degradation: 15, 42
- Ubiquinone and other terpenoid-quinone biosynthesis: 15, 11
- Alanine, aspartate and glutamate metabolism: 14, 16
- Folate biosynthesis: 13, 9
- Nicotinate and nicotinamide metabolism: 13, 13
- Histidine metabolism: 12, 14
- Terpenoid backbone biosynthesis: 12, 8
- Vitamin B6 metabolism: 11, 7
- Citrate cycle (TCA cycle): 11, 12
- Pantothenate and CoA biosynthesis: 11, 9
- Oxidative Phosphorylation: 10, 27
- Propanoate metabolism: 10, 9
- Lysine biosynthesis: 10, 7
- Pentose phosphate pathway: 10, 10
- Lipopolysaccharide Biosynthesis / Recycling: 10, 0
- Inorganic Ion Transport and Metabolism: 9, 19
- Riboflavin metabolism: 9, 6
- Valine, leucine and isoleucine biosynthesis: 9, 8
- Pyruvate metabolism: 9, 14
- Amino sugar and nucleotide sugar metabolism: 8, 6
- Peptidoglycan biosynthesis: 7, 4
- One carbon pool by folate: 7, 6
- beta-Alanine metabolism: 6, 21
- Thiamine metabolism: 6, 5
- Glutathione metabolism: 5, 10
- Streptomycin biosynthesis: 5, 6
- Lysine degradation: 5, 7
- Nitrogen metabolism: 5, 9
- Fatty Acid Degradation: 5, 32
- Phenylalanine metabolism: 5, 12
- Cofactor and Prosthetic Group Biosynthesis: 4, 6
- Benzoate degradation: 4, 6
- Transport, extracellular: 4, 4
- Alternate Carbon Metabolism: 4, 4
- Carotenoid biosynthesis: 3, 2
- Methane metabolism: 3, 3
- Tryptophan metabolism: 3, 3
- Butanoate metabolism: 3, 18
- Sulfur metabolism: 3, 2
- Ascorbate and aldarate metabolism: 3, 2
- D-Glutamine and D-glutamate metabolism: 3, 3
- Synthesis and degradation of ketone bodies: 3, 7
- Glycerolipid metabolism: 3, 7
- Cysteine Metabolism: 2, 3
- Taurine and hypotaurine metabolism: 2, 2
- Transport, Vacuolar: 2, 2
- Inositol phosphate metabolism: 2, 1
- catechol degradation to beta-ketoadipate: 2, 2
- Carbon fixation in photosynthetic organisms: 2, 2
- Pentose and glucuronate interconversions: 2, 2
- Galactose metabolism: 2, 2
- superpathway of chorismate metabolism: 2, 1
- Citric Acid Cycle: 2, 4
- Fructose and mannose metabolism: 2, 2
- adenosylcobalamin biosynthesis II (aerobic): 2, 1
- D-Alanine metabolism: 2, 1
- aerobic respiration I (cytochrome c): 2, 5
- long-chain fatty acid activation: 2, 13
- Lipid A-core biosynthesis (E. coli K-12): 2, 0
- Biosynthesis of siderophore group nonribosomal peptides: 1, 1
- superpathway of (Kdo)2-lipid A biosynthesis: 1, 1
- (aminomethyl)phosphonate degradation: 1, 1
- Purine and Pyrimidine Biosynthesis: 1, 1
- Cyanoamino acid metabolism: 1, 3
- Teichoic acid biosynthesis: 1, 1
- superpathway of phospholipid biosynthesis I (bacteria): 1, 2
- Peptidoglycan Metabolism: 1, 1
- Lipoic acid metabolism: 1, 1
- superoxide radicals degradation: 1, 1
- Starch and sucrose metabolism: 1, 1
- Oxidoreduction of electron transfer metabolites: 1, 14
- rubber biosynthesis: 1, 1
- Alanine and Aspartate Metabolism: 1, 3
- ATP biosynthesis: 1, 6
- ophiobolin F biosynthesis: 1, 1
- enterobacterial common antigen biosynthesis: 1, 1
- Quinone Biosynthesis: 1, 1
- Selenocompound metabolism: 1, 1
- L-valine degradation I: 1, 2
- Valine, leucine, and isoleucine metabolism: 1, 9
- Carbon fixation pathways in prokaryotes: 1, 4
- superpathway of cytosolic glycolysis (plants), pyruvate dehydrogenase and TCA cycle: 1, 3
- Channel-type facilitator: 1, 2
- Carbohydrates and related molecules: 1, 2
- trehalose biosynthesis I: 1, 1
- Nucleotide Metabolism: 1, 1
- Aminobenzoate degradation: 1, 2
- superpathway of histidine, purine, and pyrimidine biosynthesis: 1, 1
- Transport, Outer Membrane Porin: 1, 3
- Respiration: 1, 1
- sedoheptulose bisphosphate bypass: 1, 1
- Alternate Carbon: 1, 1
- pentose phosphate pathway (oxidative branch) I: 1, 1
- beta-alanine biosynthesis II: 1, 1
- Fatty acid activation: 1, 13
- L-lysine biosynthesis I: 1, 0
- L-leucine degradation I: 1, 0
- Fatty acid synthesis: 1, 0
- Lipids: 1, 0

Biomass reaction GramNegativeBiomass auto biomass: 35.5403 H2O + 40.1102 ATP + 0.00309647 NAD + 0.00309647 NADP + 0.00309647 CoA + 0.00309647 FAD + 0.00309647 Pyridoxal phosphate + 0.00309647 S-Adenosyl-L-methionine + 0.219088 L-Glutamate + 0.00309647 Heme + 0.00309647 Mn2+ + 0.50987 Glycine + 0.00309647 Zn2+ + 0.427934 L-Alanine + 0.135407 GTP + 0.285438 L-Lysine + 0.200831 L-Aspartate + 0.00309647 GSH + 0.00309647 Sulfate + 0.246697 L-Arginine + 0.0841036 CTP + 0.219088 L-Glutamine + 0.179456 L-Serine + 0.00309647 TPP + 0.00309647 Cu2+ + 0.127801 L-Methionine + 0.0908319 UTP + 0.00309647 Ca2+ + 0.0472019 L-Tryptophan + 0.154519 L-Phenylalanine + 0.120677 L-Tyrosine + 0.0761465 L-Cysteine + 0.00309647 Tetrahydrofolate + 0.00309647 Cl- + 0.375389 L-Leucine + 0.0106679 dATP + 0.00309647 Putrescine + 0.0792636 L-Histidine + 0.184355 L-Proline + 0.200831 L-Asparagine + 0.00309647 Co2+ + 0.352233 L-Valine + 0.211073 L-Threonine + 0.00309647 Calomide + 0.00309647 10-Formyltetrahydrofolate + 0.00309647 K+ + 0.00309647 Riboflavin + 0.0213679 dGTP + 0.00309647 Mg + 0.00309647 Spermidine + 0.241799 L-Isoleucine + 0.00309647 5-Methyltetrahydrofolate + 0.0213679 dCTP + 0.0106679 TTP + 0.00309647 Siroheme + 0.0250106 Bactoprenyl diphosphate + 0.00309647 Fe2+ + 0.00309647 fe3 + 0.00309647 ACP + 0.00309647 2-Demethylmenaquinone 8 + 0.0250106 core oligosaccharide lipid A + 0.00309647 Menaquinone 8 + 0.010648 phosphatidylethanolamine dioctadecanoyl + 0.010648 Phosphatidylglycerol dioctadecanoyl + 0.00309647 Ubiquinone-8 + 0.0250106 Peptidoglycan polymer (n subunits) + 0.010648 Diisoheptadecanoylphosphatidylethanolamine + 0.010648 Dianteisoheptadecanoylphosphatidylethanolamine + 0.010648 Diisoheptadecanoylphosphatidylglycerol + 0.010648 Dianteisoheptadecanoylphosphatidylglycerol + 0.010648 Stearoylcardiolipin (B. subtilis) + 0.010648 Isoheptadecanoylcardiolipin (B. subtilis) + 0.010648 Anteisoheptadecanoylcardiolipin (B. subtilis) + Protein biosynthesis + DNA replication + RNA transcription => 40 ADP + 39.9969 Phosphate + 0.48459 PPi + 40 H+ + 0.00309647 Dimethylbenzimidazole + 0.00309647 Cobinamide + Biomass + 0.00309647 apo-ACP + 0.0250106 Peptidoglycan polymer (n-1 subunits)